SRR9220050.asm1 (Gibbons-Lab/2021_microbiome_course_data): Respiratory chain
Organism: an organism or community that the file does not name
3 reactions and 11 genes.
The model file names no subsystems; reactions are grouped by the subsystem or pathway that their identifiers have in BiGG, VMH, KEGG or MetaCyc, so a group may be only a fragment of its pathway.

1. HYDA1
   Hydrogen [extracellular space] + 2 H+ [cytosol] + Menaquinone 6 [cytosol] -> 2 H+ [extracellular space] + Menaquinol 6 [cytosol]
   Genes: k141_234_152 and k141_234_154 and k141_234_155

2. NADPHQR
   H+ + Menaquinone 6 + NADPH -> Menaquinol 6 + NADP+  (cytosol)
   Genes: k141_67_54

3. NDH 1 (NDH_1)
   3 H+ [cytosol] + Menaquinone 6 [cytosol] + NADPH [cytosol] -> 2 H+ [extracellular space] + Menaquinol 6 [cytosol] + NADP+ [cytosol]
   Genes: k141_126_100 and k141_126_88 and k141_126_89 and k141_126_90 and k141_126_94 and k141_126_98 and k141_126_99

Genes: k141_234_152, k141_234_154, k141_234_155, k141_67_54, k141_126_100, k141_126_88, k141_126_89, k141_126_90, k141_126_94, k141_126_98, k141_126_99